Generated by homology with MetaCyc database (JunGeng/Microbiota-D3): guanosine nucleotides degradation III
Organism: Oribacterium sinus F0268
3 reactions and 5 genes.

- guanosine + phosphate <-> guanine + alpha-D-ribose-1-phosphate in the system. guanosine phosphorylase (EC 2.4.2.15, 2.4.2.1), encoded by WP_007156469.1. Rhea 13236; KEGG R02147.
- guanine + H+ + H2O -> ammonium + xanthine in the system. guanine deaminase (EC 3.5.4.3), encoded by WP_007156818.1. Rhea 14666; KEGG R01676.
- NAD+ + H2O + xanthine <-> NADH + H+ + urate in the system. xanthine:NAD+ oxidoreductase;xanthine dehydrogenase (EC 1.17.1.4), encoded by WP_007157739.1 or WP_007157740.1 or WP_040649404.1. Rhea 16672; KEGG R02103.

Genes: WP_007157739.1, WP_007157740.1, WP_040649404.1, WP_007156818.1, WP_007156469.1